ec042 (PaulineGHG/aucomana): palmitoleate biosynthesis I (from (5Z)-dodec-5-enoate)
Organism: an organism or community that the file does not name
8 reactions and 9 genes.

1. RXN-10654
   a (5Z)-dodec-5-enoyl-[acp] + a malonyl-[acp] + H+ => a (7Z)-3-oxotetradec-7-enoyl-[acp] + a soluble [acyl-carrier protein] + CO2  (cytosol)
   Genes: (EC042_1161) or (EC042_2564) or (EC042_1165 and EC042_3754 and EC042_3751)

2. RXN-10655
   a (7Z)-3-oxotetradec-7-enoyl-[acp] + NADPH + H+ => a (3R,7Z)-3-hydroxytetradec-7-enoyl-[acp] + NADP+  (cytosol)
   Genes: EC042_1163 and EC042_3753

3. RXN-10656
   a (3R,7Z)-3-hydroxytetradec-7-enoyl-[acp] => a (2E,7Z)-tetradeca-2,7-dienoyl-[acp] + H2O  (cytosol)
   Genes: EC042_1039

4. RXN-10657
   a (2E,7Z)-tetradeca-2,7-dienoyl-[acp] + NADH + H+ => a (7Z)-tetradec-7-enoyl-[acp] + NAD+  (cytosol)
   Genes: EC042_1414

5. RXN-10658
   a (7Z)-tetradec-7-enoyl-[acp] + a malonyl-[acp] + H+ => a (9Z)-3-oxohexadec-9-enoyl-[acp] + a soluble [acyl-carrier protein] + CO2  (cytosol)
   Genes: (EC042_1161) or (EC042_2564) or (EC042_1165 and EC042_3754 and EC042_3751)

6. RXN-10659
   a (9Z)-3-oxohexadec-9-enoyl-[acp] + NADPH + H+ => a (3R,9Z)-3-hydroxyhexadec-9-enoyl-[acp] + NADP+  (cytosol)
   Genes: EC042_1163 and EC042_3753

7. RXN-10660
   a (3R,9Z)-3-hydroxyhexadec-9-enoyl-[acp] => a (2E,9Z)-hexadeca-2,9-dienoyl-[acp] + H2O  (cytosol)
   Genes: EC042_1039

8. RXN-10661
   a (2E,9Z)-hexadeca-2,9-dienoyl-[acp] + NADH + H+ => a palmitoleoyl-[acp] + NAD+  (cytosol)
   Genes: EC042_1414

Genes: EC042_1161, EC042_2564, EC042_1165, EC042_3754, EC042_3751, EC042_1163, EC042_3753, EC042_1039, EC042_1414